# De Novo Triacylglycerol Biosynthesis TG(22:0/20:4(8Z,11Z,14Z,17Z)/20:4(5Z,8Z,11Z,14Z)) (SMP0019996, PW020871)

Organism: Homo sapiens
Category: Metabolic

## Reactions and transport
1. NADH + Dihydroxyacetone phosphate + Hydrogen Ion => NAD + Glycerol 3-phosphate; catalysed by Glycerol-3-phosphate dehydrogenase [NAD(+)], cytoplasmic (GPD1)
2. Docosanoyl-CoA + Glycerol 3-phosphate => Coenzyme A + LPA(22:0/0:0); catalysed by Glycerol-3-phosphate acyltransferase 1, mitochondrial (GPAM)
3. Eicosatetraenoyl-CoA + LPA(22:0/0:0) => Coenzyme A + PA(22:0/20:4(8Z,11Z,14Z,17Z)); catalysed by 1-acyl-sn-glycerol-3-phosphate acyltransferase alpha (AGPAT1)
4. Water + PA(22:0/20:4(8Z,11Z,14Z,17Z)) => Phosphate + DG(22:0/20:4(8Z,11Z,14Z,17Z)/0:0); catalysed by Phosphatidate phosphatase LPIN1 (LPIN1)
5. Arachidonyl-CoA + DG(22:0/20:4(8Z,11Z,14Z,17Z)/0:0) => Coenzyme A + TG(22:0/20:4(8Z,11Z,14Z,17Z)/20:4(5Z,8Z,11Z,14Z)); catalysed by Diacylglycerol O-acyltransferase 1 (DGAT1)

## Linked pathways
Glycolysis via Dihydroxyacetone phosphate

## Proteins
Glycerol-3-phosphate acyltransferase 1, mitochondrial (GPAM, Q9HCL2); Glycerol-3-phosphate dehydrogenase [NAD(+)], cytoplasmic (GPD1, P21695); 1-acyl-sn-glycerol-3-phosphate acyltransferase alpha (AGPAT1, Q99943); Diacylglycerol O-acyltransferase 1 (DGAT1, O75907); Phosphatidate phosphatase LPIN1 (LPIN1, Q14693)

## Metabolites
Arachidonyl-CoA; Coenzyme A; DG(22:0/20:4(8Z,11Z,14Z,17Z)/0:0); Dihydroxyacetone phosphate; Docosanoyl-CoA; Eicosatetraenoyl-CoA; Glycerol 3-phosphate; Hydrogen Ion; LPA(22:0/0:0); NAD; NADH; PA(22:0/20:4(8Z,11Z,14Z,17Z)); Phosphate; TG(22:0/20:4(8Z,11Z,14Z,17Z)/20:4(5Z,8Z,11Z,14Z)); Water

## Summary
A triglyceride (TG, triacylglycerol, TAG, or triacylglyceride) is an ester derived from glycerol and three fatty acids. Triglycerides are the main constituents of body fat in humans and other animals, as well as vegetable fat. They are also present in the blood to enable the bidirectional transference of adipose fat and blood glucose from the liver, and are a major component of human skin oils. (Wikipedia) De novo biosynthesis of triglycerides is also known as the phosphatidic acid pathway, and it is mainly associated with the liver and adipose tissue. All membrane-localized enzymes are coloured dark green in the image. First, dihydroxyacetone phosphate (or glycerone phosphate) from glycolysis is used by the cytosolic enzyme glycerol-3-phosphate dehydrogenase [NAD(+)] to synthesize sn-glycerol 3-phosphate. Second, the mitochondrial outer membrane enzyme glycerol-3-phosphate acyltransferase esterifies an acyl-group to the sn-1 position of sn-glycerol 3-phosphate to form 1-acyl-sn-glycerol 3-phosphate (lysophosphatidic acid or LPA). The next three steps are localized to the endoplasmic reticulum membrane. The enzyme 1-acyl-sn-glycerol-3-phosphate acyltransferase converts LPA into phosphatidic acid (1,2-diacyl-sn-glycerol 3-phosphate) by esterifying an acyl-group to the sn-2 position of the glycerol backbone. Next, magnesium-dependent phosphatidate phosphatase catalyzes the conversion of phosphatidic acid into diacylglycerol. Last, the enzyme diacylglycerol O-acyltransferase synthesizes triacylglycerol from diacylglycerol and a fatty acyl-CoA.

## References
PMID 18238778, PMID 21873652, PMID 16214399, PMID 8944226, PMID 24549054, PMID 7772607, PMID 14702039, PMID 17974005